iCN718 strain model 400667.7: Alanine and aspartate metabolism
Organism: Acinetobacter baumannii strain 400667.7
8 reactions and 10 genes.

1. Alanyl-tRNA synthetase, EC 6.1.1.7
   L-Alanine + ATP C10H12N5O13P3 + TRNA(Ala) <-> L-Alanyl-tRNA(Ala) + AMP C10H12N5O7P + Diphosphate  (cytosol)
   Genes: ABAYE2595

2. Aspartate racemase, EC 5.1.1.13
   D-Aspartate <-> L-Aspartate  (cytosol)
   Genes: ABAYE1354

3. Aspartate transaminase, EC 2.6.1.1
   2-Oxoglutarate + L-Aspartate <-> L-Glutamate + Oxaloacetate  (cytosol)
   Genes: ABAYE0951

4. Aspartyl-tRNA(Asn) amidotransferase, EC 6.3.5.6
   L-Aspartyl-tRNA(Asn) + ATP C10H12N5O13P3 + L-Glutamine + H2O <-> ADP C10H12N5O10P2 + L-Asparaginyl-tRNA(Asn) + L-Glutamate + H+ + Phosphate  (cytosol)
   Genes: gatB and ABAYE0698 and ABAYE0699

5. Aspartyl-tRNA synthetase, EC 6.1.1.12, 6.1.1.23
   L-Aspartate + ATP C10H12N5O13P3 + TRNA(Asp) -> AMP C10H12N5O7P + L-Aspartyl-tRNA(Asp) + Diphosphate  (cytosol)
   Genes: ABAYE0588

6. Asparagine synthase (glutamine-hydrolysing), EC 6.3.5.4
   L-Aspartate + ATP C10H12N5O13P3 + L-Glutamine + H2O -> AMP C10H12N5O7P + L-Asparagine + L-Glutamate + H+ + Diphosphate  (cytosol)

7. L-asparaginase, EC 3.5.1.1, 3.5.1.38, 3.5.5.4
   L-Asparagine + H2O -> L-Aspartate + Ammonium  (cytosol)
   Genes: ABAYE3351 or ABAYE2188

8. Nalpha-(beta-alanyl)-L-histidine hydrolase IR
   L-Carnosine + H2O -> Beta-Alanine + L-Histidine  (cytosol)
   Genes: ABAYE1209

Genes: ABAYE0951, ABAYE0588, ABAYE2595, ABAYE3351, ABAYE2188, ABAYE1354, gatB, ABAYE0698, ABAYE0699, ABAYE1209